Pathway: Glyoxylate and dicarboxylate metabolism - Plantactinospora sp. BC1
KEGG pathway plab00630
Organism: Plantactinospora sp. BC1 (Prokaryotes > Bacteria > Actinomycetota > Plantactinospora)
Derived from the reference map by orthology, which does not show that the pathway is active here.
Class: Metabolism > Carbohydrate metabolism

[Glyoxylate cycle (module M00012, complete in this genome)]
Step 1: Acetyl-CoA + Oxaloacetate <=> Citrate. Citrate + CoA <=> Acetyl-CoA + H2O + Oxaloacetate (R00351, EC 2.3.3.1). Catalysed by citrate synthase: C6361_02505, C6361_08455, C6361_19585, C6361_21480.
Step 2: Citrate <=> cis-Aconitate. Citrate <=> cis-Aconitate + H2O (R01325, EC 4.2.1.3). Catalysed by aconitate hydratase A / 2-methylisocitrate dehydratase: acnA (C6361_24790).
Step 3: cis-Aconitate <=> Isocitrate. Isocitrate <=> cis-Aconitate + H2O (R01900, EC 4.2.1.3). Catalysed by aconitate hydratase A / 2-methylisocitrate dehydratase: acnA.
Step 4: Isocitrate => Glyoxylate. Isocitrate <=> Succinate + Glyoxylate (R00479, EC 4.1.3.1). Catalysed by isocitrate/methylisocitrate lyase: C6361_22235.
Step 5: Acetyl-CoA + Glyoxylate <=> (S)-Malate. (S)-Malate + CoA <=> Acetyl-CoA + H2O + Glyoxylate (R00472, EC 2.3.3.9). Catalysed by malate synthase: C6361_13230, C6361_22240.
Step 6: (S)-Malate <=> Oxaloacetate. (S)-Malate + NAD+ <=> Oxaloacetate + NADH + H+ (R00342, EC 1.1.1.37). Catalysed by malate dehydrogenase: mdh (C6361_33230).

[Further reactions]
- Acetyl-CoA => Acetoacetyl-CoA. 2 Acetyl-CoA <=> CoA + Acetoacetyl-CoA (R00238, EC 2.3.1.9). Catalysed by acetyl-CoA C-acetyltransferase: C6361_01735, C6361_20155, C6361_20985, C6361_32375.
- (2S)-Ethylmalonyl-CoA <=> (2R)-Ethylmalonyl-CoA (R09979, EC 5.1.99.1). Catalysed by methylmalonyl-CoA/ethylmalonyl-CoA epimerase: mce (C6361_20980).
- Propanoyl-CoA => (S)-Methylmalonyl-CoA. ATP + Propanoyl-CoA + HCO3- <=> ADP + Orthophosphate + (S)-Methylmalonyl-CoA (R01859, EC 6.4.1.3). Catalysed by acetyl-CoA/propionyl-CoA/long-chain acyl-CoA carboxylase, biotin carboxylase, biotin carboxyl carrier protein: C6361_12690; propionyl-CoA/long-chain acyl-CoA carboxylase carboxyl transferase subunit: C6361_35235.
- (S)-Methylmalonyl-CoA => (R)-Methylmalonyl-CoA. (R)-Methylmalonyl-CoA <=> (S)-Methylmalonyl-CoA (R02765, EC 5.1.99.1). Catalysed by methylmalonyl-CoA/ethylmalonyl-CoA epimerase: mce.
- (R)-Methylmalonyl-CoA <=> Succinyl-CoA (R00833, EC 5.4.99.2). Catalysed by methylmalonyl-CoA mutase, N-terminal domain: C6361_12620.
- 2-Phosphoglycolate => Glycolate. 2-Phosphoglycolate + H2O <=> Glycolate + Orthophosphate (R01334, EC 3.1.3.18). Catalysed by phosphoglycolate phosphatase: C6361_19495.
- Glycolate + Oxygen <=> Glyoxylate + Hydrogen peroxide (R00475, EC 1.1.3.15). Catalysed by glycolate dehydrogenase FAD-linked subunit: C6361_11090, C6361_13235; glycolate dehydrogenase FAD-binding subunit: C6361_13240, C6361_18510; glycolate dehydrogenase iron-sulfur subunit: C6361_13245.
- Hydrogen peroxide => Oxygen. 2 Hydrogen peroxide <=> Oxygen + 2 H2O (R00009, EC 1.11.1.6). Catalysed by catalase: C6361_21090.
- Glyoxylate + L-Glutamate => 2-Oxoglutarate + Glycine. Glycine + 2-Oxoglutarate <=> Glyoxylate + L-Glutamate (R00372, EC 2.6.1.-). Catalysed by 2-aminoadipate transaminase: C6361_04705, C6361_16920, C6361_17700.
- Glyoxylate => Glycine. L-Alanine + Glyoxylate <=> Pyruvate + Glycine (R00369, EC 2.6.1.-). Catalysed by 2-aminoadipate transaminase: C6361_04705, C6361_16920, C6361_17700.
- Glycine => L-Serine. 5,10-Methylenetetrahydrofolate + Glycine + H2O <=> Tetrahydrofolate + L-Serine (R00945, EC 2.1.2.1). Catalysed by glycine hydroxymethyltransferase: C6361_03655, C6361_20615, glyA (C6361_25580).
- Glycine => Ammonia. Glycine + Tetrahydrofolate + NAD+ <=> 5,10-Methylenetetrahydrofolate + Ammonia + CO2 + NADH + H+ (R01221, EC 1.4.1.27). Catalysed by glycine cleavage system P protein (glycine dehydrogenase): C6361_03755; dihydrolipoyl dehydrogenase: lpdA (C6361_35125); glycine cleavage system T protein (aminomethyltransferase): gcvT (C6361_35110); glycine cleavage system H protein: gcvH (C6361_03845).
- L-Glutamate => L-threo-3-Methylaspartate. L-threo-3-Methylaspartate <=> L-Glutamate (R00262, EC 5.4.99.1). Catalysed by methylaspartate mutase sigma subunit: C6361_01935; methylaspartate mutase epsilon subunit: C6361_01930.
- Glyoxylate => 2-Hydroxy-3-oxopropanoate. 2 Glyoxylate <=> 2-Hydroxy-3-oxopropanoate + CO2 (R00013, EC 4.1.1.47). Catalysed by tartronate-semialdehyde synthase: C6361_08975.
- Oxalate => Formate. Oxalate <=> Formate + CO2 (R00522, EC 4.1.1.2). Catalysed by oxalate decarboxylase: C6361_03085.
- Formate <=> CO2. Formate + NAD+ <=> H+ + CO2 + NADH (R00519, EC 1.17.1.9). Catalysed by formate dehydrogenase major subunit: C6361_04010, C6361_04015, C6361_09085, C6361_14950; formate dehydrogenase iron-sulfur subunit: C6361_04005, C6361_09090, C6361_14955; formate dehydrogenase subunit delta: C6361_09080; formate dehydrogenase subunit gamma: C6361_09095.
- Oxalyl-CoA => Formyl-CoA. Oxalyl-CoA <=> Formyl-CoA + CO2 (R01908, EC 4.1.1.8). Catalysed by oxalyl-CoA decarboxylase: oxc (C6361_08990).
- Formyl-CoA => Oxalyl-CoA + Formate. Formyl-CoA + Oxalate <=> Formate + Oxalyl-CoA (R07290, EC 2.8.3.16). Catalysed by formyl-CoA transferase: frc (C6361_09020).
- 2-Oxoglutarate + Glyoxylate => 2-Hydroxy-3-oxoadipate. 2-Hydroxy-3-oxoadipate + CO2 <=> 2-Oxoglutarate + Glyoxylate (R00474, EC 2.2.1.5). Catalysed by multifunctional 2-oxoglutarate metabolism enzyme: kgd (C6361_14340).
- Glycolate => Glyoxylate. Glycolate + Acceptor <=> Glyoxylate + Reduced acceptor (R00476, EC 1.1.99.14). Catalysed by glycolate dehydrogenase FAD-linked subunit: C6361_11090, C6361_13235; glycolate dehydrogenase FAD-binding subunit: C6361_13240, C6361_18510; glycolate dehydrogenase iron-sulfur subunit: C6361_13245.
- L-Glutamate => L-Glutamine. ATP + L-Glutamate + Ammonia <=> ADP + Orthophosphate + L-Glutamine (R00253, EC 6.3.1.2). Catalysed by glutamine synthetase: C6361_16055, glnA (C6361_33435), glnA (C6361_33535).
- Hydroxypyruvate <=> 2-Hydroxy-3-oxopropanoate (R01394, EC 5.3.1.22). Catalysed by hydroxypyruvate isomerase: C6361_09070.
- D-Glycerate <=> 2-Hydroxy-3-oxopropanoate. D-Glycerate + NAD+ <=> 2-Hydroxy-3-oxopropanoate + NADH + H+ (R01745, EC 1.1.1.60). Catalysed by 2-hydroxy-3-oxopropionate reductase: C6361_09065.
- D-Glycerate <=> 2-Hydroxy-3-oxopropanoate. D-Glycerate + NADP+ <=> 2-Hydroxy-3-oxopropanoate + NADPH + H+ (R01747, EC 1.1.1.60). Catalysed by 2-hydroxy-3-oxopropionate reductase: C6361_09065.
- D-Glycerate => 2-Phospho-D-glycerate. D-Glycerate + ATP <=> 2-Phospho-D-glycerate + ADP (R08572, EC 2.7.1.165). Catalysed by glycerate 2-kinase: C6361_09060, C6361_35030.
- Acetate => Acetyl-CoA. ATP + Acetate + CoA <=> AMP + Diphosphate + Acetyl-CoA (R00235, EC 6.2.1.1). Catalysed by acetyl-CoA synthetase: acs (C6361_19075).
- 4-Hydroxy-2-oxoglutarate <=> Pyruvate + Glyoxylate (R00470, EC 4.1.3.42). Catalysed by 2-dehydro-3-deoxyphosphogluconate aldolase / (4S)-4-hydroxy-2-oxoglutarate aldolase: C6361_05740, C6361_13145, C6361_28610.
- N-Formylderivatives => Formate. Formamide + H2O <=> Formate + Ammonia (R00524, EC 3.5.1.49). Catalysed by formamidase: C6361_05640.
- meso-Tartaric acid <=> 2-Hydroxy-3-oxosuccinate. meso-Tartaric acid + NAD+ <=> 2-Hydroxy-3-oxosuccinate + NADH + H+ (R02545, EC 1.1.1.93). Catalysed by tartrate dehydrogenase/decarboxylase / D-malate dehydrogenase: C6361_28875.
- (R,R)-Tartaric acid <=> 2-Hydroxy-3-oxosuccinate. (R,R)-Tartaric acid + NAD+ <=> 2-Hydroxy-3-oxosuccinate + NADH + H+ (R06180, EC 1.1.1.93). Catalysed by tartrate dehydrogenase/decarboxylase / D-malate dehydrogenase: C6361_28875.

[Compounds on the reference map, across all species]
Oxygen; CO2; Ammonia; Pyruvate; Acetyl-CoA; L-Glutamate; 2-Oxoglutarate; Hydrogen peroxide; Acetate; Oxaloacetate; Glycine; Succinate; Glyoxylate; Formate; L-Glutamine; L-Serine; Succinyl-CoA; Propanoyl-CoA; Glycerone phosphate; Butanoyl-CoA; (S)-Malate; Citrate; Glycolate; Hydroxypyruvate; 3-Phospho-D-glycerate; Oxalate; D-Glycerate; Glycolaldehyde; Isocitrate; Oxalyl-CoA; Acetoacetyl-CoA; cis-Aconitate; meso-Tartaric acid; 2-Phospho-D-glycerate; (S)-Methylmalonyl-CoA; Formyl-CoA; Crotonoyl-CoA; Pentanoyl-CoA; (R,R)-Tartaric acid; Dihydroxyfumarate; 2-Phosphoglycolate; 4-Hydroxy-2-oxoglutarate; 2-Hydroxy-3-oxopropanoate; D-Ribulose 1,5-bisphosphate; (R)-Methylmalonyl-CoA; Ethylene glycol; Mesaconate; 3-Ethylmalate; 3-Oxalomalate; 3-Propylmalate; Formyl phosphate; 2-Hydroxy-3-oxoadipate; 2-Hydroxy-3-oxosuccinate; trans-2,3-Epoxysuccinate; (R)-3-Hydroxybutanoyl-CoA; L-threo-3-Methylaspartate; L-Malyl-CoA; L-erythro-3-Methylmalyl-CoA; 2-Methylfumaryl-CoA; N-Formylderivatives; (2S)-Ethylmalonyl-CoA; (2S)-Methylsuccinyl-CoA; (2R)-Ethylmalonyl-CoA; D-Ribulose 1-phosphate

[Modules complete in this genome]
- Glyoxylate cycle (M00012)
- Glycine cleavage system (M00621)

[Related pathways]
- Glycolysis / Gluconeogenesis; Citrate cycle (TCA cycle); Pentose phosphate pathway; Ascorbate and aldarate metabolism; Fatty acid degradation; Purine metabolism; Alanine, aspartate and glutamate metabolism; Glycine, serine and threonine metabolism; Pyruvate metabolism; Carbon fixation by Calvin cycle; Vitamin B6 metabolism; Nitrogen metabolism
